A3M17 (sirno/niche_expansion_data): Alanine and Aspartate Metabolism
Organism: an organism or community that the file does not name
3 reactions and 9 genes.
The model file names no subsystems; reactions are grouped by the subsystem or pathway that their identifiers have in BiGG, VMH, KEGG or MetaCyc, so a group may be only a fragment of its pathway.

reaction | equation | compartment | EC | gene rule | PMID
ALAR: Alanine racemase | L-Alanine <=> D-Alanine | cytosol | 5.1.1.1 | SEED_fig_6666666_289164_peg_1514 or SEED_fig_6666666_289164_peg_2415 | -
ALATA_L: L-alanine transaminase | 2-Oxoglutarate + L-Alanine <=> L-Glutamate + Pyruvate | cytosol | 2.6.1.2 | SEED_fig_6666666_289164_peg_1746 | -
ASPTA: Aspartate transaminase | 2-Oxoglutarate + L-Aspartate <=> L-Glutamate + Oxaloacetate | cytosol | 2.6.1.1 | SEED_fig_6666666_289164_peg_1595 or SEED_fig_6666666_289164_peg_1608 or SEED_fig_6666666_289164_peg_396 or SEED_fig_6666666_289164_peg_571 or SEED_fig_6666666_289164_peg_716 or SEED_fig_6666666_289164_peg_900 | -